Pathway: Carbon metabolism - Macrococcus psychrotolerans
KEGG pathway mpsh01200
Organism: Macrococcus psychrotolerans (Prokaryotes > Bacteria > Bacilli > Macrococcus)
The steps and any description are KEGG's general ones. This genome's genes are matched to them by orthology.
Only part of this genome's gene assignments is listed here.
Class: Pathway map

Pentose phosphate pathway (Pentose phosphate cycle) (module M00004, complete in this genome)
1) beta-D-Glucose 6-phosphate => D-Glucono-1,5-lactone 6-phosphate. beta-D-Glucose 6-phosphate + NADP+ <=> D-Glucono-1,5-lactone 6-phosphate + NADPH + H+ (R02736, EC 1.1.1.363, 1.1.1.49). Catalysed by glucose-6-phosphate 1-dehydrogenase: zwf (QA539_05970). Alternatively: beta-D-Glucose 6-phosphate + NAD+ <=> D-Glucono-1,5-lactone 6-phosphate + NADH + H+ (R10907, EC 1.1.1.363). Catalysed by glucose-6-phosphate 1-dehydrogenase: zwf.
2) D-Glucono-1,5-lactone 6-phosphate => 6-Phospho-D-gluconate. D-Glucono-1,5-lactone 6-phosphate + H2O <=> 6-Phospho-D-gluconate (R02035, EC 3.1.1.31). Catalysed by 6-phosphogluconolactonase: QA539_08830.
3) 6-Phospho-D-gluconate => D-Ribulose 5-phosphate. 6-Phospho-D-gluconate + NADP+ <=> D-Ribulose 5-phosphate + CO2 + NADPH + H+ (R01528, EC 1.1.1.44). Catalysed by 6-phosphogluconate dehydrogenase: gndA (QA539_05985). Alternatively: 6-Phospho-D-gluconate + NAD+ <=> D-Ribulose 5-phosphate + CO2 + NADH + H+ (R10221, EC 1.1.1.343). Catalysed by 6-phosphogluconate dehydrogenase: gndA.
4) D-Ribulose 5-phosphate <=> D-Xylulose 5-phosphate (R01529, EC 5.1.3.1). Catalysed by ribulose-phosphate 3-epimerase: rpe (QA539_04465).
5) From the product of step 3: D-Ribulose 5-phosphate <=> D-Ribose 5-phosphate. D-Ribose 5-phosphate <=> D-Ribulose 5-phosphate (R01056, EC 5.3.1.6). Catalysed by ribose 5-phosphate isomerase B: rpiB (QA539_09515).
6) D-Ribose 5-phosphate + D-Xylulose 5-phosphate <=> Sedoheptulose 7-phosphate + D-Glyceraldehyde 3-phosphate. Sedoheptulose 7-phosphate + D-Glyceraldehyde 3-phosphate <=> D-Ribose 5-phosphate + D-Xylulose 5-phosphate (R01641, EC 2.2.1.1). Catalysed by transketolase: tkt (QA539_05100).
7) Sedoheptulose 7-phosphate + D-Glyceraldehyde 3-phosphate <=> D-Erythrose 4-phosphate + D-Fructose 6-phosphate (R08575, EC 2.2.1.2). Catalysed by transaldolase: QA539_07930.
8) D-Erythrose 4-phosphate + D-Xylulose 5-phosphate <=> D-Fructose 6-phosphate + D-Glyceraldehyde 3-phosphate. D-Fructose 6-phosphate + D-Glyceraldehyde 3-phosphate <=> D-Erythrose 4-phosphate + D-Xylulose 5-phosphate (R01067, EC 2.2.1.1). Catalysed by transketolase: tkt.
9) D-Fructose 6-phosphate <=> alpha-D-Glucose 6-phosphate. alpha-D-Glucose 6-phosphate <=> D-Fructose 6-phosphate (R13199, EC 5.3.1.9). Catalysed by glucose-6-phosphate isomerase: QA539_03280.
10) alpha-D-Glucose 6-phosphate <=> beta-D-Glucose 6-phosphate (R02739, EC 5.3.1.9). Catalysed by glucose-6-phosphate isomerase: QA539_03280.

Glycolysis (Embden-Meyerhof pathway), glucose => pyruvate (module M00001, complete in this genome)
1) alpha-D-Glucose => alpha-D-Glucose 6-phosphate. ATP + alpha-D-Glucose <=> ADP + alpha-D-Glucose 6-phosphate (R01786, EC 2.7.1.2). Catalysed by glucokinase: QA539_06195.
2) alpha-D-Glucose 6-phosphate <=> D-Fructose 6-phosphate. Reaction R13199 (QA539_03280), as in step 9 of module M00004.
3) D-Fructose 6-phosphate => D-Fructose 1,6-bisphosphate. ATP + D-Fructose 6-phosphate <=> ADP + D-Fructose 1,6-bisphosphate (R00756, EC 2.7.1.11). Catalysed by 6-phosphofructokinase 1: pfkA (QA539_07145).
4) D-Fructose 1,6-bisphosphate <=> Glycerone phosphate + D-Glyceraldehyde 3-phosphate (R01068, EC 4.1.2.13). Catalysed by fructose-bisphosphate aldolase, class II: QA539_09570.
5) Glycerone phosphate <=> D-Glyceraldehyde 3-phosphate. D-Glyceraldehyde 3-phosphate <=> Glycerone phosphate (R01015, EC 5.3.1.1). Catalysed by triosephosphate isomerase (TIM): tpiA (QA539_02910).
6) D-Glyceraldehyde 3-phosphate <=> 3-Phospho-D-glyceroyl phosphate. D-Glyceraldehyde 3-phosphate + Orthophosphate + NAD+ <=> 3-Phospho-D-glyceroyl phosphate + NADH + H+ (R01061, EC 1.2.1.12, 1.2.1.59). Catalysed by glyceraldehyde 3-phosphate dehydrogenase (phosphorylating): gap (QA539_02900); glyceraldehyde-3-phosphate dehydrogenase (NAD(P)+) (phosphorylating): QA539_07090. Alternatively: D-Glyceraldehyde 3-phosphate + Orthophosphate + NADP+ <=> 3-Phospho-D-glyceroyl phosphate + NADPH + H+ (R01063, EC 1.2.1.59). Catalysed by glyceraldehyde-3-phosphate dehydrogenase (NAD(P)+) (phosphorylating): QA539_07090.
7) 3-Phospho-D-glyceroyl phosphate <=> 3-Phospho-D-glycerate. ATP + 3-Phospho-D-glycerate <=> ADP + 3-Phospho-D-glyceroyl phosphate (R01512, EC 2.7.2.3). Catalysed by phosphoglycerate kinase: QA539_02905.
8) 3-Phospho-D-glycerate <=> 2-Phospho-D-glycerate. 2-Phospho-D-glycerate <=> 3-Phospho-D-glycerate (R01518, EC 5.4.2.12). Catalysed by 2,3-bisphosphoglycerate-independent phosphoglycerate mutase: gpmI (QA539_02915).
9) 2-Phospho-D-glycerate <=> Phosphoenolpyruvate. 2-Phospho-D-glycerate <=> Phosphoenolpyruvate + H2O (R00658, EC 4.2.1.11). Catalysed by enolase 1/2/3: eno (QA539_02920).
10) Phosphoenolpyruvate => Pyruvate. ATP + Pyruvate <=> ADP + Phosphoenolpyruvate (R00200, EC 2.7.1.40). Catalysed by pyruvate kinase: pyk (QA539_07140).

Citrate cycle, second carbon oxidation, 2-oxoglutarate => oxaloacetate (module M00011, complete in this genome)
1) 2-Oxoglutarate + Enzyme N6-(lipoyl)lysine => [Dihydrolipoyllysine-residue succinyltransferase] S-succinyldihydrolipoyllysine. 2-Oxoglutarate + Thiamin diphosphate <=> 3-Carboxy-1-hydroxypropyl-ThPP + CO2 (R00621, EC 1.2.4.2). Catalysed by 2-oxoglutarate dehydrogenase E1 component: QA539_05495. Then: 3-Carboxy-1-hydroxypropyl-ThPP + Enzyme N6-(lipoyl)lysine <=> [Dihydrolipoyllysine-residue succinyltransferase] S-succinyldihydrolipoyllysine + Thiamin diphosphate (R03316, EC 1.2.4.2). Catalysed by 2-oxoglutarate dehydrogenase E1 component: QA539_05495. Alternatively: 2-Oxoglutarate + Enzyme N6-(lipoyl)lysine <=> [Dihydrolipoyllysine-residue succinyltransferase] S-succinyldihydrolipoyllysine + CO2 (R01700, EC 1.2.4.2). Catalysed by 2-oxoglutarate dehydrogenase E1 component: QA539_05495.
2) [Dihydrolipoyllysine-residue succinyltransferase] S-succinyldihydrolipoyllysine => Succinyl-CoA + Enzyme N6-(dihydrolipoyl)lysine. Succinyl-CoA + Enzyme N6-(dihydrolipoyl)lysine <=> CoA + [Dihydrolipoyllysine-residue succinyltransferase] S-succinyldihydrolipoyllysine (R02570, EC 2.3.1.61). Catalysed by 2-oxoglutarate dehydrogenase E2 component (dihydrolipoamide succinyltransferase): odhB (QA539_05490).
3) Enzyme N6-(dihydrolipoyl)lysine => Enzyme N6-(lipoyl)lysine. Enzyme N6-(dihydrolipoyl)lysine + NAD+ <=> Enzyme N6-(lipoyl)lysine + NADH + H+ (R07618, EC 1.8.1.4). Catalysed by dihydrolipoyl dehydrogenase: lpdA (QA539_01590), lpdA (QA539_03935).
  Alternative to steps 1-2: 2-Oxoglutarate <=> Succinyl-CoA. 2 Reduced ferredoxin + Succinyl-CoA + CO2 + 2 H+ <=> 2 Oxidized ferredoxin + 2-Oxoglutarate + CoA (R01197, EC 1.2.7.11, 1.2.7.3). Catalysed by 2-oxoglutarate/2-oxoacid ferredoxin oxidoreductase subunit alpha: QA539_04860; 2-oxoglutarate/2-oxoacid ferredoxin oxidoreductase subunit beta: QA539_04865.
4) Succinyl-CoA <=> Succinate. ATP + Succinate + CoA <=> ADP + Orthophosphate + Succinyl-CoA (R00405, EC 6.2.1.5). Catalysed by succinyl-CoA synthetase alpha subunit: sucD (QA539_04620); succinyl-CoA synthetase beta subunit: sucC (QA539_04615).
5) Succinate <=> Fumarate. Quinone + Succinate <=> Hydroquinone + Fumarate (R02164, EC 1.3.5.1). Catalysed by succinate dehydrogenase flavoprotein subunit: sdhA (QA539_06900); succinate dehydrogenase iron-sulfur subunit: sdhB (QA539_06895).
6) Fumarate <=> (S)-Malate. (S)-Malate <=> Fumarate + H2O (R01082, EC 4.2.1.2). Catalysed by fumarate hydratase, class II: fumC (QA539_08240).
7) (S)-Malate => Oxaloacetate. (S)-Malate + NAD+ <=> Oxaloacetate + NADH + H+ (R00342, EC 1.1.1.37). Catalysed by malate dehydrogenase: mdh (QA539_07120). Alternatively: (S)-Malate + Quinone <=> Oxaloacetate + Hydroquinone (R00361, EC 1.1.5.4). Catalysed by malate dehydrogenase (quinone): lqo (QA539_02055), mqo (QA539_02205).

Formaldehyde assimilation, ribulose monophosphate pathway (module M00345, complete in this genome)
1) D-Ribulose 5-phosphate + Formaldehyde <=> D-arabino-Hex-3-ulose 6-phosphate (R05338, EC 4.1.2.43). Catalysed by 3-hexulose-6-phosphate synthase: hxlA (QA539_00280).
2) D-arabino-Hex-3-ulose 6-phosphate <=> D-Fructose 6-phosphate (R05339, EC 5.3.1.27). Catalysed by 6-phospho-3-hexuloisomerase: hxlB (QA539_00275).
3) D-Fructose 6-phosphate => D-Fructose 1,6-bisphosphate. Reaction R00756 (pfkA), as in step 3 of module M00001.
4) D-Fructose 1,6-bisphosphate <=> D-Glyceraldehyde 3-phosphate. Reaction R01068 (QA539_09570), as in step 4 of module M00001.

Citrate cycle, first carbon oxidation, oxaloacetate => 2-oxoglutarate (module M00010, complete in this genome)
1) Oxaloacetate + Acetyl-CoA <=> Citrate. Citrate + CoA <=> Acetyl-CoA + H2O + Oxaloacetate (R00351, EC 2.3.3.5). Catalysed by 2-methylcitrate synthase: QA539_07130.
2) Citrate => Isocitrate. Citrate <=> cis-Aconitate + H2O (R01325, EC 4.2.1.3). Catalysed by aconitate hydratase A / 2-methylisocitrate dehydratase: acnA (QA539_05165). Then: Isocitrate <=> cis-Aconitate + H2O (R01900, EC 4.2.1.3). Catalysed by aconitate hydratase A / 2-methylisocitrate dehydratase: acnA. Alternatively: Citrate <=> Isocitrate (R01324, EC 4.2.1.3). Catalysed by aconitate hydratase A / 2-methylisocitrate dehydratase: acnA.
3) Isocitrate => 2-Oxoglutarate. Isocitrate + NADP+ <=> Oxalosuccinate + NADPH + H+ (R01899, EC 1.1.1.42). Catalysed by isocitrate dehydrogenase: icd (QA539_07125). Then: Oxalosuccinate <=> 2-Oxoglutarate + CO2 (R00268, EC 1.1.1.42). Catalysed by isocitrate dehydrogenase: icd. Alternatively: Isocitrate + NADP+ <=> 2-Oxoglutarate + CO2 + NADPH + H+ (R00267, EC 1.1.1.42). Catalysed by isocitrate dehydrogenase: icd.

Cysteine biosynthesis, serine => cysteine (module M00021, complete in this genome)
1) L-Serine => O-Acetyl-L-serine. L-Serine + Acetyl-CoA <=> O-Acetyl-L-serine + CoA (R00586, EC 2.3.1.30). Catalysed by serine O-acetyltransferase: cysE (QA539_10100).
2) O-Acetyl-L-serine + Hydrogen sulfide => L-Cysteine. O-Acetyl-L-serine + Hydrogen sulfide <=> L-Cysteine + Acetate (R00897, EC 2.5.1.47). Catalysed by cysteine synthase: cysK (QA539_10265).

Phosphate acetyltransferase-acetate kinase pathway, acetyl-CoA => acetate (module M00579, complete in this genome)
1) Acetyl-CoA <=> Acetyl phosphate. Acetyl-CoA + Orthophosphate <=> CoA + Acetyl phosphate (R00230, EC 2.3.1.8). Catalysed by phosphate acetyltransferase: pta (QA539_09865).
2) Acetyl phosphate <=> Acetate. ATP + Acetate <=> ADP + Acetyl phosphate (R00315, EC 2.7.2.1). Catalysed by acetate kinase: QA539_07210.

Reductive pentose phosphate cycle (Calvin cycle) (module M00165, partly present)
1) CO2 + D-Ribulose 1,5-bisphosphate => 3-Phospho-D-glycerate. Reaction R00024.
2) 3-Phospho-D-glycerate <=> 3-Phospho-D-glyceroyl phosphate. Reaction R01512 (QA539_02905), as in step 7 of module M00001.
3) 3-Phospho-D-glyceroyl phosphate <=> D-Glyceraldehyde 3-phosphate. Reaction R01061 (gap, QA539_07090), as in step 6 of module M00001. Alternatively: Reaction R01063 (QA539_07090), as in step 6 of module M00001.
4) D-Glyceraldehyde 3-phosphate <=> Glycerone phosphate. Reaction R01015 (tpiA), as in step 5 of module M00001.
5) D-Glyceraldehyde 3-phosphate + Glycerone phosphate <=> D-Fructose 1,6-bisphosphate. Reaction R01068 (QA539_09570), as in step 4 of module M00001.
6) D-Fructose 1,6-bisphosphate => D-Fructose 6-phosphate. D-Fructose 1,6-bisphosphate + H2O <=> D-Fructose 6-phosphate + Orthophosphate (R00762, EC 3.1.3.11). Catalysed by fructose-1,6-bisphosphatase II: glpX (QA539_09555).
7) D-Fructose 6-phosphate + D-Glyceraldehyde 3-phosphate <=> D-Erythrose 4-phosphate + D-Xylulose 5-phosphate. Reaction R01067 (tkt), as in step 8 of module M00004.
8) D-Erythrose 4-phosphate + Glycerone phosphate => Sedoheptulose 1,7-bisphosphate. Sedoheptulose 1,7-bisphosphate <=> Glycerone phosphate + D-Erythrose 4-phosphate (R01829, EC 4.1.2.13). Catalysed by fructose-bisphosphate aldolase, class II: QA539_09570.
9) From the product of step 7: D-Erythrose 4-phosphate + D-Fructose 6-phosphate <=> Sedoheptulose 7-phosphate + D-Glyceraldehyde 3-phosphate. Reaction R08575 (QA539_07930), as in step 7 of module M00004.
10) From the product of step 8: Sedoheptulose 1,7-bisphosphate => Sedoheptulose 7-phosphate. Reaction R01845.
11) Sedoheptulose 7-phosphate + D-Glyceraldehyde 3-phosphate <=> D-Ribose 5-phosphate + D-Xylulose 5-phosphate. Reaction R01641 (tkt), as in step 6 of module M00004.
12) D-Ribose 5-phosphate <=> D-Ribulose 5-phosphate. Reaction R01056 (rpiB), as in step 5 of module M00004.
13) From the product of step 11: D-Xylulose 5-phosphate <=> D-Ribulose 5-phosphate. Reaction R01529 (rpe), as in step 4 of module M00004.
14) D-Ribulose 5-phosphate => D-Ribulose 1,5-bisphosphate. Reaction R01523.

Reductive citrate cycle (Arnon-Buchanan cycle) (module M00173, partly present)
1) Acetyl-CoA <=> Pyruvate. 2 Reduced ferredoxin + Acetyl-CoA + CO2 + 2 H+ <=> 2 Oxidized ferredoxin + Pyruvate + CoA (R01196, EC 1.2.7.11). Catalysed by 2-oxoglutarate/2-oxoacid ferredoxin oxidoreductase subunit alpha: QA539_04860; 2-oxoglutarate/2-oxoacid ferredoxin oxidoreductase subunit beta: QA539_04865.
2) Pyruvate => Phosphoenolpyruvate. ATP + Pyruvate + Orthophosphate <=> AMP + Phosphoenolpyruvate + Diphosphate (R00206, EC 2.7.9.1). Catalysed by pyruvate, orthophosphate dikinase: ppdK (QA539_01535).
3) Phosphoenolpyruvate => Oxaloacetate. Reaction R00345.
  Alternative to steps 2-3: Pyruvate => Oxaloacetate. ATP + Pyruvate + HCO3- <=> ADP + Orthophosphate + Oxaloacetate (R00344, EC 6.4.1.1). Catalysed by pyruvate carboxylase: QA539_04030.
4) Oxaloacetate <=> (S)-Malate. Reaction R00342 (mdh), as in step 7 of module M00011.
5) (S)-Malate <=> Fumarate. Reaction R01082 (fumC), as in step 6 of module M00011.
6) Fumarate <=> Succinate. Reaction R02164 (sdhA, sdhB), as in step 5 of module M00011.
7) Succinate <=> Succinyl-CoA. Reaction R00405 (sucD, sucC), as in step 4 of module M00011.
8) Succinyl-CoA <=> 2-Oxoglutarate. Reaction R01197 (QA539_04860, QA539_04865), as in the alternative to steps 1-2 of module M00011.
9) 2-Oxoglutarate <=> Isocitrate. Reaction R00267 (icd), as in step 3 of module M00010.
10) Isocitrate => cis-Aconitate. Reaction R01900 (acnA), as in step 2 of module M00010.
11) cis-Aconitate => Citrate. Reaction R01325 (acnA), as in step 2 of module M00010.
12) Citrate => (3S)-Citryl-CoA. Reaction R01322.
13) (3S)-Citryl-CoA => Oxaloacetate + Acetyl-CoA. Reaction R00354.

Glycine cleavage system (module M00621, partly present)
1) Glycine + Lipoylprotein <=> [Protein]-S8-aminomethyldihydrolipoyllysine + CO2 (R03425, EC 1.4.4.2). Catalysed by glycine cleavage system P protein (glycine dehydrogenase) subunit 1: gcvPA (QA539_06130).
2) [Protein]-S8-aminomethyldihydrolipoyllysine + Tetrahydrofolate <=> Dihydrolipoylprotein + 5,10-Methylenetetrahydrofolate + Ammonia (R04125, EC 2.1.2.10). Catalysed by glycine cleavage system T protein (aminomethyltransferase): gcvT (QA539_06135).
3) Dihydrolipoylprotein => Lipoylprotein. Dihydrolipoylprotein + NAD+ <=> Lipoylprotein + NADH + H+ (R03815, EC 1.8.1.4). Catalysed by dihydrolipoyl dehydrogenase: lpdA.
4) From the substrate of step 2: Glycine + Tetrahydrofolate => Ammonia + 5,10-Methylenetetrahydrofolate. Glycine + Tetrahydrofolate + NAD+ <=> 5,10-Methylenetetrahydrofolate + Ammonia + CO2 + NADH + H+ (R01221, EC 1.4.1.27). Catalysed by glycine cleavage system P protein (glycine dehydrogenase) subunit 1: gcvPA; dihydrolipoyl dehydrogenase: lpdA; glycine cleavage system T protein (aminomethyltransferase): gcvT; glycine cleavage system H protein: gcvH (QA539_02980).

Further reactions
  Acetyl-CoA => Malonyl-CoA. ATP + Acetyl-CoA + HCO3- <=> ADP + Orthophosphate + Malonyl-CoA (R00742, EC 6.4.1.2). Catalysed by acetyl-CoA carboxylase, biotin carboxylase subunit: accC (QA539_06070), accC (QA539_07900); acetyl-CoA carboxylase carboxyl transferase subunit alpha: accA (QA539_07150); acetyl-CoA carboxylase carboxyl transferase subunit beta: accD (QA539_07155).
  Hydrogen peroxide => Oxygen. 2 Hydrogen peroxide <=> Oxygen + 2 H2O (R00009, EC 1.11.1.6). Catalysed by catalase: QA539_00380, QA539_00495.
  Glycine => L-Serine. 5,10-Methylenetetrahydrofolate + Glycine + H2O <=> Tetrahydrofolate + L-Serine (R00945, EC 2.1.2.1). Catalysed by glycine hydroxymethyltransferase: glyA (QA539_09505).
  Acetate => Acetyl-CoA. ATP + Acetate + CoA <=> AMP + Diphosphate + Acetyl-CoA (R00235, EC 6.2.1.1). Catalysed by acetyl-CoA synthetase: acsA (QA539_07335).
  Formate + Tetrahydrofolate => 10-Formyltetrahydrofolate. Tetrahydrofolate + Formate + ATP <=> ADP + Orthophosphate + 10-Formyltetrahydrofolate (R00943, EC 6.3.4.3). Catalysed by formate--tetrahydrofolate ligase: QA539_07330.
  10-Formyltetrahydrofolate => 5,10-Methenyltetrahydrofolate. 5,10-Methenyltetrahydrofolate + H2O <=> 10-Formyltetrahydrofolate + H+ (R01655, EC 3.5.4.9). Catalysed by methylenetetrahydrofolate dehydrogenase (NADP+) / methenyltetrahydrofolate cyclohydrolase: folD (QA539_03775).
  5,10-Methenyltetrahydrofolate => 5,10-Methylenetetrahydrofolate. 5,10-Methylenetetrahydrofolate + NADP+ <=> 5,10-Methenyltetrahydrofolate + NADPH (R01220, EC 1.5.1.5). Catalysed by methylenetetrahydrofolate dehydrogenase (NADP+) / methenyltetrahydrofolate cyclohydrolase: folD.
  Oxaloacetate => Phosphoenolpyruvate. ATP + Oxaloacetate <=> ADP + Phosphoenolpyruvate + CO2 (R00341, EC 4.1.1.49). Catalysed by phosphoenolpyruvate carboxykinase (ATP): pckA (QA539_07965).
  D-Ribose 5-phosphate <=> 5-Phospho-alpha-D-ribose 1-diphosphate. ATP + D-Ribose 5-phosphate <=> AMP + 5-Phospho-alpha-D-ribose 1-diphosphate (R01049, EC 2.7.6.1). Catalysed by ribose-phosphate pyrophosphokinase: QA539_10330.
  (Z)-But-2-ene-1,2,3-tricarboxylate <=> (2S,3R)-3-Hydroxybutane-1,2,3-tricarboxylate. (2S,3R)-3-Hydroxybutane-1,2,3-tricarboxylate <=> (Z)-But-2-ene-1,2,3-tricarboxylate + H2O (R04425, EC 4.2.1.99). Catalysed by aconitate hydratase A / 2-methylisocitrate dehydratase: acnA.
  Pyruvate => Acetyl-CoA. Pyruvate + CoA + NAD+ <=> Acetyl-CoA + CO2 + NADH + H+ (R00209, EC 1.2.1.104). Catalysed by pyruvate dehydrogenase E1 component subunit alpha: pdhA (QA539_03920); pyruvate dehydrogenase E1 component subunit beta: QA539_03925; dihydrolipoyl dehydrogenase: lpdA; pyruvate dehydrogenase E2 component (dihydrolipoyllysine-residue acetyltransferase): QA539_01605, QA539_03930.
  (S)-3-Hydroxybutanoyl-CoA <=> Acetoacetyl-CoA. (S)-3-Hydroxybutanoyl-CoA + NADP+ <=> Acetoacetyl-CoA + NADPH + H+ (R01976, EC 1.1.1.157). Catalysed by 3-hydroxybutyryl-CoA dehydrogenase: QA539_00390.
  2-Oxoglutarate => Succinyl-CoA. 2-Oxoglutarate + CoA + NAD+ <=> Succinyl-CoA + CO2 + NADH + H+ (R08549, EC 1.2.1.105). Catalysed by 2-oxoglutarate dehydrogenase E1 component: QA539_05495; dihydrolipoyl dehydrogenase: lpdA; 2-oxoglutarate dehydrogenase E2 component (dihydrolipoamide succinyltransferase): odhB.
  alpha-D-Glucose 6-phosphate <=> beta-D-Fructose 6-phosphate (R02740, EC 5.3.1.9). Catalysed by glucose-6-phosphate isomerase: QA539_03280.
  L-Serine => Ammonia + Pyruvate. L-Serine <=> Pyruvate + Ammonia (R00220, EC 4.3.1.17, 4.3.1.19). Catalysed by L-serine dehydratase: sdaAB (QA539_04490), sdaAA (QA539_04495); threonine dehydratase: ilvA (QA539_04735).
  Formate => CO2. Formate + NAD+ <=> H+ + CO2 + NADH (R00519, EC 1.17.1.9). Catalysed by formate dehydrogenase major subunit: fdhF (QA539_03980).
  D-Gluconic acid => 6-Phospho-D-gluconate. ATP + D-Gluconic acid <=> ADP + 6-Phospho-D-gluconate (R01737, EC 2.7.1.12). Catalysed by gluconokinase: gntK (QA539_02305).
  Formaldehyde => Formate. S-(Hydroxymethyl)glutathione + NAD+ <=> S-Formylglutathione + NADH + H+ (R06983, EC 1.1.1.284). Catalysed by S-(hydroxymethyl)glutathione dehydrogenase / alcohol dehydrogenase: QA539_07720.
  Formamide => Formate + Ammonia. Formamide + H2O <=> Formate + Ammonia (R00524, EC 3.5.1.49). Catalysed by formamidase: QA539_07865.
  Links beta-D-Glucose and D-Glucono-1,5-lactone. beta-D-Glucose + NAD+ <=> D-Glucono-1,5-lactone + NADH + H+ (R01520, EC 1.1.1.47). Catalysed by glucose 1-dehydrogenase: QA539_01060, QA539_08665.
  Links beta-D-Glucose and D-Glucono-1,5-lactone. beta-D-Glucose + NADP+ <=> D-Glucono-1,5-lactone + NADPH + H+ (R01521, EC 1.1.1.47). Catalysed by glucose 1-dehydrogenase: QA539_01060, QA539_08665.

Modules complete in this genome
  Cysteine biosynthesis, serine => cysteine (M00021)
  Formaldehyde assimilation, ribulose monophosphate pathway (M00345)
  Citrate cycle, first carbon oxidation, oxaloacetate => 2-oxoglutarate (M00010)
  Citrate cycle, second carbon oxidation, 2-oxoglutarate => oxaloacetate (M00011)
  Glycolysis, core module involving three-carbon compounds (M00002)
  Pentose phosphate pathway (Pentose phosphate cycle) (M00004)
  PRPP biosynthesis, ribose-5P => PRPP (M00005)
  Pentose phosphate pathway, oxidative phase, glucose-6P => ribulose-5P (M00006)
  Glycolysis (Embden-Meyerhof pathway), glucose => pyruvate (M00001)
  Pentose phosphate pathway, non-oxidative phase, fructose-6P => ribose-5P (M00007)
  Phosphate acetyltransferase-acetate kinase pathway, acetyl-CoA => acetate (M00579)
  Pyruvate oxidation, pyruvate => acetyl-CoA (M00307)
